Cardiolipin Biosynthesis CL(10:0/12:0/13:0/i-13:0) (SMP0176482, PW178174)

Organism: Homo sapiens
Category: Metabolite Pathway / Metabolic

Description:
Cardiolipin (CL) is an important component of the inner mitochondrial membrane where it constitutes about 20% of the total lipid composition. It is essential for the optimal function of numerous enzymes that are involved in mitochondrial energy metabolism (Wikipedia). Cardiolipin biosynthesis occurs mainly in the mitochondria, but there also exists an alternative synthesis route for CDP-diacylglycerol that takes place in the endoplasmic reticulum. This second route may supplement this pathway. All membrane-localized enzymes are coloured dark green in the image. First, dihydroxyacetone phosphate (or glycerone phosphate) from glycolysis is used by the cytosolic enzyme glycerol-3-phosphate dehydrogenase [NAD(+)] to synthesize sn-glycerol 3-phosphate. Second, the mitochondrial outer membrane enzyme glycerol-3-phosphate acyltransferase esterifies an acyl-group to the sn-1 position of sn-glycerol 3-phosphate to form 1-acyl-sn-glycerol 3-phosphate (lysophosphatidic acid or LPA). Third, the enzyme 1-acyl-sn-glycerol-3-phosphate acyltransferase converts LPA into phosphatidic acid (PA or 1,2-diacyl-sn-glycerol 3-phosphate) by esterifying an acyl-group to the sn-2 position of the glycerol backbone. PA is then transferred to the inner mitochondrial membrane to continue cardiolipin synthesis. Fourth, magnesium-dependent phosphatidate cytidylyltransferase catalyzes the conversion of PA into CDP-diacylglycerol. Fifth, CDP-diacylglycerol--glycerol-3-phosphate 3-phosphatidyltransferase synthesizes phosphatidylglycerophosphate (PGP). Sixth, phosphatidylglycerophosphatase and protein-tyrosine phosphatase dephosphorylates PGP to form phosphatidylglycerol (PG). Last, cardiolipin synthase catalyzes the synthesis of cardiolipin by transferring a phosphatidyl group from a second CDP-diacylglycerol to PG. It requires a divalent metal cation cofactor.

Proteins:
Glycerol-3-phosphate dehydrogenase [NAD(+)], cytoplasmic (GPD1, P21695); 1-Acyl-sn-glycerol-3-phosphate acyltransferase epsilon (AGPAT5, Q9NUQ2); Phosphatidate cytidylyltransferase 2 (CDS2, O95674); CDP-diacylglycerol--glycerol-3-phosphate 3-phosphatidyltransferase, mitochondrial (PGS1, Q32NB8); Phosphatidylglycerophosphatase and protein-tyrosine phosphatase 1 (PTPMT1, Q8WUK0); Cardiolipin synthase (CRLS1, Q9UJA2); Glycerol-3-phosphate acyltransferase

Genes in the diagram:
GPAM

Metabolites:
CDP-DG(10:0/12:0); Coenzyme A; Cytidine monophosphate; Cytidine triphosphate; Decanoyl-CoA; Dihydroxyacetone phosphate; Glycerol 3-phosphate; Hydrogen Ion; Lauroyl-CoA; LysoPA(10:0/0:0); NAD; NADH; PA(10:0/12:0); PG(16:0/16:0); PGP(10:0/12:0); Phosphate; Pyrophosphate; Water

Reactions among these elements:
1. Dihydroxyacetone phosphate + NADH => Glycerol 3-phosphate + NAD; catalyst: Glycerol-3-phosphate dehydrogenase [NAD(+)], cytoplasmic (GPD1)
2. Decanoyl-CoA + Glycerol 3-phosphate => Coenzyme A + LysoPA(10:0/0:0); catalyst: Glycerol-3-phosphate acyltransferase (GPAM), glycerol-3-phosphate acyltransferase
3. LysoPA(10:0/0:0) + Lauroyl-CoA => Coenzyme A + PA(10:0/12:0); catalyst: 1-Acyl-sn-glycerol-3-phosphate acyltransferase epsilon

References:
PMID 16678169, PMID 21173190, PMID 22409430, PMID 16460752, PMID 24549054, PMID 7772607, PMID 14702039, PMID 17974005